Pathway: Carbon metabolism - Sideroxyarcus emersonii
KEGG pathway seme01200
Organism: Sideroxyarcus emersonii (Prokaryotes > Bacteria > Betaproteobacteria > Sideroxyarcus)
Derived from the reference map by orthology, which does not show that the pathway is active here.
Class: Pathway map

Carbon metabolism is the most basic aspect of life. This map presents an overall view of central carbon metabolism, where the number of carbons is shown for each compound denoted by a circle, excluding a cofactor (CoA, CoM, THF, or THMPT) that is replaced by an asterisk. The map contains carbon utilization pathways of glycolysis (map00010), pentose phosphate pathway (map00030), and citrate cycle (map00020), and six known carbon fixation pathways (map00710 and map00720) as well as some pathways of methane metabolism (map00680). The six carbon fixation pathways are: (1) reductive pentose phosphate cycle (Calvin cycle) in plants and cyanobacteria that perform oxygenic photosynthesis, (2) reductive citrate cycle in photosynthetic green sulfur bacteria and some chemolithoautotrophs, (3) 3-hydroxypropionate bi-cycle in photosynthetic green nonsulfur bacteria, two variants of 4-hydroxybutyrate pathways in Crenarchaeota called (4) hydroxypropionate-hydroxybutyrate cycle and (5) dicarboxylate-hydroxybutyrate cycle, and (6) reductive acetyl-CoA pathway in methanogenic bacteria.

Reductive pentose phosphate cycle (Calvin cycle) (module M00165, complete in this genome)
1) CO2 + D-Ribulose 1,5-bisphosphate => 3-Phospho-D-glycerate. D-Ribulose 1,5-bisphosphate + CO2 + H2O <=> 2 3-Phospho-D-glycerate (R00024, EC 4.1.1.39). Catalysed by ribulose-bisphosphate carboxylase large chain: MIZ01_0020, MIZ01_0472; ribulose-bisphosphate carboxylase small chain: MIZ01_0473.
2) 3-Phospho-D-glycerate <=> 3-Phospho-D-glyceroyl phosphate. ATP + 3-Phospho-D-glycerate <=> ADP + 3-Phospho-D-glyceroyl phosphate (R01512, EC 2.7.2.3). Catalysed by phosphoglycerate kinase: MIZ01_0016.
3) 3-Phospho-D-glyceroyl phosphate <=> D-Glyceraldehyde 3-phosphate. D-Glyceraldehyde 3-phosphate + Orthophosphate + NAD+ <=> 3-Phospho-D-glyceroyl phosphate + NADH + H+ (R01061, EC 1.2.1.12). Catalysed by glyceraldehyde 3-phosphate dehydrogenase (phosphorylating): MIZ01_0015.
4) D-Glyceraldehyde 3-phosphate <=> Glycerone phosphate (R01015, EC 5.3.1.1). Catalysed by triosephosphate isomerase (TIM): MIZ01_0998.
5) D-Glyceraldehyde 3-phosphate + Glycerone phosphate <=> D-Fructose 1,6-bisphosphate. D-Fructose 1,6-bisphosphate <=> Glycerone phosphate + D-Glyceraldehyde 3-phosphate (R01068, EC 4.1.2.13). Catalysed by fructose-bisphosphate aldolase, class II: MIZ01_0018, MIZ01_0479; fructose-bisphosphate aldolase, class I: MIZ01_1254.
6) D-Fructose 1,6-bisphosphate => D-Fructose 6-phosphate. D-Fructose 1,6-bisphosphate + H2O <=> D-Fructose 6-phosphate + Orthophosphate (R00762, EC 3.1.3.11). Catalysed by fructose-1,6-bisphosphatase I: MIZ01_0023.
7) D-Fructose 6-phosphate + D-Glyceraldehyde 3-phosphate <=> D-Erythrose 4-phosphate + D-Xylulose 5-phosphate (R01067, EC 2.2.1.1). Catalysed by transketolase: MIZ01_0014.
8) D-Erythrose 4-phosphate + Glycerone phosphate => Sedoheptulose 1,7-bisphosphate. Sedoheptulose 1,7-bisphosphate <=> Glycerone phosphate + D-Erythrose 4-phosphate (R01829, EC 4.1.2.13). Catalysed by fructose-bisphosphate aldolase, class II: MIZ01_0018, MIZ01_0479; fructose-bisphosphate aldolase, class I: MIZ01_1254.
9) From the product of step 7: D-Erythrose 4-phosphate + D-Fructose 6-phosphate <=> Sedoheptulose 7-phosphate + D-Glyceraldehyde 3-phosphate. Sedoheptulose 7-phosphate + D-Glyceraldehyde 3-phosphate <=> D-Erythrose 4-phosphate + D-Fructose 6-phosphate (R08575, EC 2.2.1.2). Catalysed by transaldolase: MIZ01_1772.
10) From the product of step 8: Sedoheptulose 1,7-bisphosphate => Sedoheptulose 7-phosphate. Reaction R01845. No gene is listed for this step.
11) Sedoheptulose 7-phosphate + D-Glyceraldehyde 3-phosphate <=> D-Ribose 5-phosphate + D-Xylulose 5-phosphate (R01641, EC 2.2.1.1). Catalysed by transketolase: MIZ01_0014.
12) D-Ribose 5-phosphate <=> D-Ribulose 5-phosphate (R01056, EC 5.3.1.6). Catalysed by ribose 5-phosphate isomerase A: MIZ01_2501.
13) From the product of step 11: D-Xylulose 5-phosphate <=> D-Ribulose 5-phosphate. D-Ribulose 5-phosphate <=> D-Xylulose 5-phosphate (R01529, EC 5.1.3.1). Catalysed by ribulose-phosphate 3-epimerase: MIZ01_0179.
14) D-Ribulose 5-phosphate => D-Ribulose 1,5-bisphosphate. ATP + D-Ribulose 5-phosphate <=> ADP + D-Ribulose 1,5-bisphosphate (R01523, EC 2.7.1.19). Catalysed by phosphoribulokinase: MIZ01_2579.

Pentose phosphate pathway (Pentose phosphate cycle) (module M00004, complete in this genome)
1) beta-D-Glucose 6-phosphate => D-Glucono-1,5-lactone 6-phosphate. beta-D-Glucose 6-phosphate + NADP+ <=> D-Glucono-1,5-lactone 6-phosphate + NADPH + H+ (R02736, EC 1.1.1.363, 1.1.1.49). Catalysed by glucose-6-phosphate 1-dehydrogenase: MIZ01_1775. Alternatively: beta-D-Glucose 6-phosphate + NAD+ <=> D-Glucono-1,5-lactone 6-phosphate + NADH + H+ (R10907, EC 1.1.1.363). Catalysed by glucose-6-phosphate 1-dehydrogenase: MIZ01_1775.
2) D-Glucono-1,5-lactone 6-phosphate => 6-Phospho-D-gluconate. D-Glucono-1,5-lactone 6-phosphate + H2O <=> 6-Phospho-D-gluconate (R02035, EC 3.1.1.31). Catalysed by 6-phosphogluconolactonase: MIZ01_1774.
3) 6-Phospho-D-gluconate => D-Ribulose 5-phosphate. 6-Phospho-D-gluconate + NADP+ <=> D-Ribulose 5-phosphate + CO2 + NADPH + H+ (R01528, EC 1.1.1.44). Catalysed by 6-phosphogluconate dehydrogenase: MIZ01_1773. Alternatively: 6-Phospho-D-gluconate + NAD+ <=> D-Ribulose 5-phosphate + CO2 + NADH + H+ (R10221, EC 1.1.1.343). Catalysed by 6-phosphogluconate dehydrogenase: MIZ01_1773.
4) D-Ribulose 5-phosphate <=> D-Xylulose 5-phosphate. Reaction R01529 (MIZ01_0179), as in step 13 of module M00165.
5) From the product of step 3: D-Ribulose 5-phosphate <=> D-Ribose 5-phosphate. Reaction R01056 (MIZ01_2501), as in step 12 of module M00165.
6) D-Ribose 5-phosphate + D-Xylulose 5-phosphate <=> Sedoheptulose 7-phosphate + D-Glyceraldehyde 3-phosphate. Reaction R01641 (MIZ01_0014), as in step 11 of module M00165.
7) Sedoheptulose 7-phosphate + D-Glyceraldehyde 3-phosphate <=> D-Erythrose 4-phosphate + D-Fructose 6-phosphate. Reaction R08575 (MIZ01_1772), as in step 9 of module M00165.
8) D-Erythrose 4-phosphate + D-Xylulose 5-phosphate <=> D-Fructose 6-phosphate + D-Glyceraldehyde 3-phosphate. Reaction R01067 (MIZ01_0014), as in step 7 of module M00165.
9) D-Fructose 6-phosphate <=> alpha-D-Glucose 6-phosphate. alpha-D-Glucose 6-phosphate <=> D-Fructose 6-phosphate (R13199, EC 5.3.1.9). Catalysed by glucose-6-phosphate isomerase: MIZ01_1578.
10) alpha-D-Glucose 6-phosphate <=> beta-D-Glucose 6-phosphate (R02739, EC 5.3.1.9). Catalysed by glucose-6-phosphate isomerase: MIZ01_1578.

Glycolysis (Embden-Meyerhof pathway), glucose => pyruvate (module M00001, complete in this genome)
1) alpha-D-Glucose => alpha-D-Glucose 6-phosphate. ATP + alpha-D-Glucose <=> ADP + alpha-D-Glucose 6-phosphate (R01786, EC 2.7.1.2). Catalysed by glucokinase: MIZ01_0923.
2) alpha-D-Glucose 6-phosphate <=> D-Fructose 6-phosphate. Reaction R13199 (MIZ01_1578), as in step 9 of module M00004.
3) D-Fructose 6-phosphate => D-Fructose 1,6-bisphosphate. ATP + D-Fructose 6-phosphate <=> ADP + D-Fructose 1,6-bisphosphate (R00756, EC 2.7.1.11). Catalysed by ATP-dependent phosphofructokinase / diphosphate-dependent phosphofructokinase: MIZ01_1148.
4) D-Fructose 1,6-bisphosphate <=> Glycerone phosphate + D-Glyceraldehyde 3-phosphate. Reaction R01068 (MIZ01_0018, MIZ01_0479, MIZ01_1254), as in step 5 of module M00165.
5) Glycerone phosphate <=> D-Glyceraldehyde 3-phosphate. Reaction R01015 (MIZ01_0998), as in step 4 of module M00165.
6) D-Glyceraldehyde 3-phosphate <=> 3-Phospho-D-glyceroyl phosphate. Reaction R01061 (MIZ01_0015), as in step 3 of module M00165.
7) 3-Phospho-D-glyceroyl phosphate <=> 3-Phospho-D-glycerate. Reaction R01512 (MIZ01_0016), as in step 2 of module M00165.
8) 3-Phospho-D-glycerate <=> 2-Phospho-D-glycerate. 2-Phospho-D-glycerate <=> 3-Phospho-D-glycerate (R01518, EC 5.4.2.12). Catalysed by 2,3-bisphosphoglycerate-independent phosphoglycerate mutase: MIZ01_2391.
9) 2-Phospho-D-glycerate <=> Phosphoenolpyruvate. 2-Phospho-D-glycerate <=> Phosphoenolpyruvate + H2O (R00658, EC 4.2.1.11). Catalysed by enolase 1/2/3: MIZ01_1118.
10) Phosphoenolpyruvate => Pyruvate. ATP + Pyruvate <=> ADP + Phosphoenolpyruvate (R00200, EC 2.7.1.40). Catalysed by pyruvate kinase: MIZ01_0017.

Citrate cycle (TCA cycle, Krebs cycle) (module M00009, complete in this genome)
1) Acetyl-CoA + Oxaloacetate <=> Citrate. Citrate + CoA <=> Acetyl-CoA + H2O + Oxaloacetate (R00351, EC 2.3.3.1, 2.3.3.5). Catalysed by citrate synthase: MIZ01_1609; 2-methylcitrate synthase: MIZ01_1766.
2) Citrate => Isocitrate. Citrate <=> cis-Aconitate + H2O (R01325, EC 4.2.1.3). Catalysed by aconitate hydratase: MIZ01_1668. Then: Isocitrate <=> cis-Aconitate + H2O (R01900, EC 4.2.1.3). Catalysed by aconitate hydratase: MIZ01_1668. Alternatively: Citrate <=> Isocitrate (R01324, EC 4.2.1.3). Catalysed by aconitate hydratase: MIZ01_1668.
3) Isocitrate => 2-Oxoglutarate. Isocitrate + NADP+ <=> Oxalosuccinate + NADPH + H+ (R01899, EC 1.1.1.42). Catalysed by isocitrate dehydrogenase: MIZ01_0908. Then: Oxalosuccinate <=> 2-Oxoglutarate + CO2 (R00268, EC 1.1.1.42). Catalysed by isocitrate dehydrogenase: MIZ01_0908. Alternatively: Isocitrate + NADP+ <=> 2-Oxoglutarate + CO2 + NADPH + H+ (R00267, EC 1.1.1.42). Catalysed by isocitrate dehydrogenase: MIZ01_0908.
4) 2-Oxoglutarate + Enzyme N6-(lipoyl)lysine => [Dihydrolipoyllysine-residue succinyltransferase] S-succinyldihydrolipoyllysine. 2-Oxoglutarate + Thiamin diphosphate <=> 3-Carboxy-1-hydroxypropyl-ThPP + CO2 (R00621, EC 1.2.4.2). Catalysed by 2-oxoglutarate dehydrogenase E1 component: MIZ01_1608. Then: 3-Carboxy-1-hydroxypropyl-ThPP + Enzyme N6-(lipoyl)lysine <=> [Dihydrolipoyllysine-residue succinyltransferase] S-succinyldihydrolipoyllysine + Thiamin diphosphate (R03316, EC 1.2.4.2). Catalysed by 2-oxoglutarate dehydrogenase E1 component: MIZ01_1608. Alternatively: 2-Oxoglutarate + Enzyme N6-(lipoyl)lysine <=> [Dihydrolipoyllysine-residue succinyltransferase] S-succinyldihydrolipoyllysine + CO2 (R01700, EC 1.2.4.2). Catalysed by 2-oxoglutarate dehydrogenase E1 component: MIZ01_1608.
5) [Dihydrolipoyllysine-residue succinyltransferase] S-succinyldihydrolipoyllysine => Succinyl-CoA + Enzyme N6-(dihydrolipoyl)lysine. Succinyl-CoA + Enzyme N6-(dihydrolipoyl)lysine <=> CoA + [Dihydrolipoyllysine-residue succinyltransferase] S-succinyldihydrolipoyllysine (R02570, EC 2.3.1.61). Catalysed by 2-oxoglutarate dehydrogenase E2 component (dihydrolipoamide succinyltransferase): MIZ01_1607.
6) Enzyme N6-(dihydrolipoyl)lysine => Enzyme N6-(lipoyl)lysine. Enzyme N6-(dihydrolipoyl)lysine + NAD+ <=> Enzyme N6-(lipoyl)lysine + NADH + H+ (R07618, EC 1.8.1.4). Catalysed by dihydrolipoyl dehydrogenase: MIZ01_2234.
7) Succinyl-CoA <=> Succinate. ATP + Succinate + CoA <=> ADP + Orthophosphate + Succinyl-CoA (R00405, EC 6.2.1.5). Catalysed by succinyl-CoA synthetase alpha subunit: MIZ01_0416; succinyl-CoA synthetase beta subunit: MIZ01_0415.
8) Succinate <=> Fumarate. Quinone + Succinate <=> Hydroquinone + Fumarate (R02164, EC 1.3.5.1). Catalysed by succinate dehydrogenase flavoprotein subunit: MIZ01_1612; succinate dehydrogenase iron-sulfur subunit: MIZ01_1611; succinate dehydrogenase cytochrome b subunit: MIZ01_1614; succinate dehydrogenase membrane anchor subunit: MIZ01_1613.
9) Fumarate <=> (S)-Malate. (S)-Malate <=> Fumarate + H2O (R01082, EC 4.2.1.2). Catalysed by fumarate hydratase, class I: MIZ01_1714.
10) (S)-Malate => Oxaloacetate. (S)-Malate + NAD+ <=> Oxaloacetate + NADH + H+ (R00342, EC 1.1.1.37). Catalysed by malate dehydrogenase: MIZ01_1615. Alternatively: (S)-Malate + Quinone <=> Oxaloacetate + Hydroquinone (R00361, EC 1.1.5.4). Catalysed by malate dehydrogenase (quinone): MIZ01_0344.

Methylcitrate cycle (module M00982, complete in this genome)
1) Oxaloacetate + Propanoyl-CoA <=> 2-Methylcitrate. 2-Methylcitrate + CoA <=> Propanoyl-CoA + Oxaloacetate + H2O (R00931, EC 2.3.3.5). Catalysed by 2-methylcitrate synthase: MIZ01_1766.
2) 2-Methylcitrate => 2-Methyl-trans-aconitate. Reaction R11263. No gene is listed for this step.
3) 2-Methyl-trans-aconitate => (Z)-But-2-ene-1,2,3-tricarboxylate. Reaction R11264. No gene is listed for this step.
- Alternative to steps 2-3: 2-Methylcitrate => (Z)-But-2-ene-1,2,3-tricarboxylate. 2-Methylcitrate <=> (Z)-But-2-ene-1,2,3-tricarboxylate + H2O (R04424, EC 4.2.1.79). Catalysed by 2-methylcitrate dehydratase: MIZ01_1767.
4) (Z)-But-2-ene-1,2,3-tricarboxylate <=> (2S,3R)-3-Hydroxybutane-1,2,3-tricarboxylate. (2S,3R)-3-Hydroxybutane-1,2,3-tricarboxylate <=> (Z)-But-2-ene-1,2,3-tricarboxylate + H2O (R04425, EC 4.2.1.99). Catalysed by aconitate hydratase A / 2-methylisocitrate dehydratase: MIZ01_1668.
5) (2S,3R)-3-Hydroxybutane-1,2,3-tricarboxylate <=> Succinate. (2S,3R)-3-Hydroxybutane-1,2,3-tricarboxylate <=> Pyruvate + Succinate (R00409, EC 4.1.3.30). Catalysed by methylisocitrate lyase: MIZ01_1765.
6) Succinate <=> Fumarate. Reaction R02164 (MIZ01_1612, MIZ01_1611, MIZ01_1614, MIZ01_1613), as in step 8 of module M00009.
7) Fumarate <=> (S)-Malate. Reaction R01082 (MIZ01_1714), as in step 9 of module M00009.
8) (S)-Malate => Oxaloacetate. Reaction R00342 (MIZ01_1615), as in step 10 of module M00009. Alternatively: Reaction R00361 (MIZ01_0344), as in step 10 of module M00009.

Glycine cleavage system (module M00621, complete in this genome)
1) Glycine + Lipoylprotein <=> [Protein]-S8-aminomethyldihydrolipoyllysine + CO2 (R03425, EC 1.4.4.2). Catalysed by glycine cleavage system P protein (glycine dehydrogenase): MIZ01_2595.
2) [Protein]-S8-aminomethyldihydrolipoyllysine + Tetrahydrofolate <=> Dihydrolipoylprotein + 5,10-Methylenetetrahydrofolate + Ammonia (R04125, EC 2.1.2.10). Catalysed by glycine cleavage system T protein (aminomethyltransferase): MIZ01_2593.
3) Dihydrolipoylprotein => Lipoylprotein. Dihydrolipoylprotein + NAD+ <=> Lipoylprotein + NADH + H+ (R03815, EC 1.8.1.4). Catalysed by dihydrolipoyl dehydrogenase: MIZ01_2234.
4) From the substrate of step 2: Glycine + Tetrahydrofolate => Ammonia + 5,10-Methylenetetrahydrofolate. Glycine + Tetrahydrofolate + NAD+ <=> 5,10-Methylenetetrahydrofolate + Ammonia + CO2 + NADH + H+ (R01221, EC 1.4.1.27). Catalysed by glycine cleavage system P protein (glycine dehydrogenase): MIZ01_2595; dihydrolipoyl dehydrogenase: MIZ01_2234; glycine cleavage system T protein (aminomethyltransferase): MIZ01_2593; glycine cleavage system H protein: MIZ01_2594.

Pyruvate oxidation, pyruvate => acetyl-CoA (module M00307, complete in this genome)
1) Pyruvate + Thiamin diphosphate => 2-(alpha-Hydroxyethyl)thiamine diphosphate. Pyruvate + Thiamin diphosphate <=> 2-(alpha-Hydroxyethyl)thiamine diphosphate + CO2 (R00014, EC 1.2.4.1). Catalysed by pyruvate dehydrogenase E1 component: MIZ01_2517.
2) 2-(alpha-Hydroxyethyl)thiamine diphosphate + Enzyme N6-(lipoyl)lysine <=> [Dihydrolipoyllysine-residue acetyltransferase] S-acetyldihydrolipoyllysine + Thiamin diphosphate (R03270, EC 1.2.4.1). Catalysed by pyruvate dehydrogenase E1 component: MIZ01_2517.
3) [Dihydrolipoyllysine-residue acetyltransferase] S-acetyldihydrolipoyllysine => Acetyl-CoA + Enzyme N6-(dihydrolipoyl)lysine. Acetyl-CoA + Enzyme N6-(dihydrolipoyl)lysine <=> CoA + [Dihydrolipoyllysine-residue acetyltransferase] S-acetyldihydrolipoyllysine (R02569, EC 2.3.1.12). Catalysed by pyruvate dehydrogenase E2 component (dihydrolipoyllysine-residue acetyltransferase): MIZ01_2518.
- Alternative to steps 1-3: Pyruvate => Acetyl-CoA. Pyruvate + CoA + NAD+ <=> Acetyl-CoA + CO2 + NADH + H+ (R00209, EC 1.2.1.104). Catalysed by pyruvate dehydrogenase E1 component: MIZ01_2517; dihydrolipoyl dehydrogenase: MIZ01_2234; pyruvate dehydrogenase E2 component (dihydrolipoyllysine-residue acetyltransferase): MIZ01_2518. Alternatively: 2 Reduced ferredoxin + Acetyl-CoA + CO2 + 2 H+ <=> 2 Oxidized ferredoxin + Pyruvate + CoA (R01196, EC 1.2.7.1). Catalysed by pyruvate ferredoxin oxidoreductase alpha subunit: MIZ01_0748; pyruvate ferredoxin oxidoreductase beta subunit: MIZ01_0749; pyruvate ferredoxin oxidoreductase gamma subunit: MIZ01_0747; pyruvate-ferredoxin/flavodoxin oxidoreductase: MIZ01_2219. Alternatively: Pyruvate + CoA + Oxidized flavodoxin <=> Acetyl-CoA + CO2 + Reduced flavodoxin (R10866, EC 1.2.8.1). Catalysed by pyruvate-ferredoxin/flavodoxin oxidoreductase: MIZ01_2219.
4) Enzyme N6-(dihydrolipoyl)lysine => Enzyme N6-(lipoyl)lysine. Reaction R07618 (MIZ01_2234), as in step 6 of module M00009.

Cysteine biosynthesis, serine => cysteine (module M00021, complete in this genome)
1) L-Serine => O-Acetyl-L-serine. L-Serine + Acetyl-CoA <=> O-Acetyl-L-serine + CoA (R00586, EC 2.3.1.30). Catalysed by serine O-acetyltransferase: MIZ01_0761, MIZ01_2010.
2) O-Acetyl-L-serine + Hydrogen sulfide => L-Cysteine. O-Acetyl-L-serine + Hydrogen sulfide <=> L-Cysteine + Acetate (R00897, EC 2.5.1.47). Catalysed by cysteine synthase: MIZ01_1788.

CAM (Crassulacean acid metabolism), light (module M00169, complete in this genome)
1) (S)-Malate <=> Pyruvate + CO2. (S)-Malate + NADP+ <=> Pyruvate + CO2 + NADPH + H+ (R00216, EC 1.1.1.40). Catalysed by malate dehydrogenase (oxaloacetate-decarboxylating)(NADP+): MIZ01_0348.
2) Pyruvate => Phosphoenolpyruvate. ATP + Pyruvate + Orthophosphate <=> AMP + Phosphoenolpyruvate + Diphosphate (R00206, EC 2.7.9.1). Catalysed by pyruvate, orthophosphate dikinase: MIZ01_0868.

Reductive citrate cycle (Arnon-Buchanan cycle) (module M00173, partly present)
1) Acetyl-CoA <=> Pyruvate. Reaction R01196 (MIZ01_0748, MIZ01_0749, MIZ01_0747, MIZ01_2219), as in the alternative to steps 1-3 of module M00307. Alternatively: Reaction R10866 (MIZ01_2219), as in the alternative to steps 1-3 of module M00307.
2) Pyruvate => Phosphoenolpyruvate. ATP + Pyruvate + H2O <=> AMP + Phosphoenolpyruvate + Orthophosphate (R00199, EC 2.7.9.2). Catalysed by pyruvate, water dikinase: MIZ01_2212. Alternatively: Reaction R00206 (MIZ01_0868), as in step 2 of module M00169.
3) Phosphoenolpyruvate => Oxaloacetate. Orthophosphate + Oxaloacetate <=> H2O + Phosphoenolpyruvate + CO2 (R00345, EC 4.1.1.31). Catalysed by phosphoenolpyruvate carboxylase: MIZ01_0166.
4) Oxaloacetate <=> (S)-Malate. Reaction R00342 (MIZ01_1615), as in step 10 of module M00009.
5) (S)-Malate <=> Fumarate. Reaction R01082 (MIZ01_1714), as in step 9 of module M00009.
6) Fumarate <=> Succinate. Reaction R02164 (MIZ01_1612, MIZ01_1611, MIZ01_1614, MIZ01_1613), as in step 8 of module M00009.
7) Succinate <=> Succinyl-CoA. Reaction R00405 (MIZ01_0416, MIZ01_0415), as in step 7 of module M00009.
8) Succinyl-CoA <=> 2-Oxoglutarate. Reaction R01197. No gene is listed for this step.
9) 2-Oxoglutarate <=> Isocitrate. Reaction R00267 (MIZ01_0908), as in step 3 of module M00009.
10) Isocitrate => cis-Aconitate. Reaction R01900 (MIZ01_1668), as in step 2 of module M00009.
11) cis-Aconitate => Citrate. Reaction R01325 (MIZ01_1668), as in step 2 of module M00009.
12) Citrate => (3S)-Citryl-CoA. Reaction R01322. No gene is listed for this step.
13) (3S)-Citryl-CoA => Oxaloacetate + Acetyl-CoA. Reaction R00354. No gene is listed for this step.

Photorespiration (module M00532, partly present)
1) D-Ribulose 1,5-bisphosphate => 2-Phosphoglycolate + 3-Phospho-D-glycerate. D-Ribulose 1,5-bisphosphate + Oxygen <=> 3-Phospho-D-glycerate + 2-Phosphoglycolate (R03140, EC 4.1.1.39). Catalysed by ribulose-bisphosphate carboxylase large chain: MIZ01_0020, MIZ01_0472; ribulose-bisphosphate carboxylase small chain: MIZ01_0473.
2) 2-Phosphoglycolate => Glycolate. Reaction R01334. No gene is listed for this step.
3) Glycolate + Oxygen => Glyoxylate + Hydrogen peroxide. Reaction R00475. No gene is listed for this step.
4) Hydrogen peroxide => Oxygen. 2 Hydrogen peroxide <=> Oxygen + 2 H2O (R00009, EC 1.11.1.6). Catalysed by catalase: MIZ01_1392.
5) From the product of step 3: Glyoxylate + L-Glutamate => 2-Oxoglutarate + Glycine. Glycine + 2-Oxoglutarate <=> Glyoxylate + L-Glutamate (R00372, EC 2.6.1.44). Catalysed by alanine-glyoxylate transaminase / serine-glyoxylate transaminase / serine-pyruvate transaminase: MIZ01_1965.
- Alternative to step 5: Glyoxylate => Glycine. L-Alanine + Glyoxylate <=> Pyruvate + Glycine (R00369, EC 2.6.1.44). Catalysed by alanine-glyoxylate transaminase / serine-glyoxylate transaminase / serine-pyruvate transaminase: MIZ01_1965.
6) Glycine => L-Serine. 5,10-Methylenetetrahydrofolate + Glycine + H2O <=> Tetrahydrofolate + L-Serine (R00945, EC 2.1.2.1). Catalysed by glycine hydroxymethyltransferase: MIZ01_0574.
7) L-Serine + Glyoxylate <=> Hydroxypyruvate + Glycine (R00588, EC 2.6.1.45). Catalysed by alanine-glyoxylate transaminase / serine-glyoxylate transaminase / serine-pyruvate transaminase: MIZ01_1965.
8) Hydroxypyruvate => D-Glycerate. D-Glycerate + NAD+ <=> Hydroxypyruvate + NADH + H+ (R01388, EC 1.1.1.29). Catalysed by glycerate dehydrogenase: MIZ01_1950.
9) D-Glycerate => 3-Phospho-D-glycerate. Reaction R01514. No gene is listed for this step.
10) From the product of step 7: Glycine => Ammonia. Reaction R01221 (MIZ01_2595, MIZ01_2234, MIZ01_2593, MIZ01_2594), as in step 4 of module M00621.

Serine biosynthesis, glycerate-3P => serine (module M00020, partly present)
1) 3-Phospho-D-glycerate => 3-Phosphonooxypyruvate. Reaction R01513. No gene is listed for this step.
2) 3-Phosphonooxypyruvate => O-Phospho-L-serine. O-Phospho-L-serine + 2-Oxoglutarate <=> 3-Phosphonooxypyruvate + L-Glutamate (R04173, EC 2.6.1.52). Catalysed by phosphoserine aminotransferase: MIZ01_1817, MIZ01_2261.
3) O-Phospho-L-serine => L-Serine. O-Phospho-L-serine + H2O <=> L-Serine + Orthophosphate (R00582, EC 3.1.3.3). Catalysed by phosphoserine phosphatase: MIZ01_1987.

Further reactions
- Acetyl-CoA => Malonyl-CoA. ATP + Acetyl-CoA + HCO3- <=> ADP + Orthophosphate + Malonyl-CoA (R00742, EC 6.4.1.2). Catalysed by acetyl-CoA carboxylase, biotin carboxylase subunit: MIZ01_2588; acetyl-CoA carboxylase carboxyl transferase subunit alpha: MIZ01_1208; acetyl-CoA carboxylase carboxyl transferase subunit beta: MIZ01_1868; acetyl-CoA carboxylase biotin carboxyl carrier protein: MIZ01_2587.
- (S)-3-Hydroxybutanoyl-CoA <=> Acetoacetyl-CoA. (S)-3-Hydroxybutanoyl-CoA + NAD+ <=> Acetoacetyl-CoA + NADH + H+ (R01975, EC 1.1.1.35). Catalysed by 3-hydroxyacyl-CoA dehydrogenase: MIZ01_1627.
- D-Glycerate => 2-Phospho-D-glycerate. D-Glycerate + ATP <=> 2-Phospho-D-glycerate + ADP (R08572, EC 2.7.1.165). Catalysed by glycerate 2-kinase: MIZ01_1966.
- Acetate => Acetyl-CoA. ATP + Acetate + CoA <=> AMP + Diphosphate + Acetyl-CoA (R00235, EC 6.2.1.1). Catalysed by acetyl-CoA synthetase: MIZ01_1100.
- 10-Formyltetrahydrofolate => 5,10-Methenyltetrahydrofolate. 5,10-Methenyltetrahydrofolate + H2O <=> 10-Formyltetrahydrofolate + H+ (R01655, EC 3.5.4.9). Catalysed by methylenetetrahydrofolate dehydrogenase (NADP+) / methenyltetrahydrofolate cyclohydrolase: MIZ01_1136.
- 5,10-Methenyltetrahydrofolate => 5,10-Methylenetetrahydrofolate. 5,10-Methylenetetrahydrofolate + NADP+ <=> 5,10-Methenyltetrahydrofolate + NADPH (R01220, EC 1.5.1.5). Catalysed by methylenetetrahydrofolate dehydrogenase (NADP+) / methenyltetrahydrofolate cyclohydrolase: MIZ01_1136.
- 5,10-Methylenetetrahydrofolate => 5-Methyltetrahydrofolate. 5-Methyltetrahydrofolate + NAD+ <=> 5,10-Methylenetetrahydrofolate + NADH + H+ (R07168, EC 1.5.1.54). Catalysed by methylenetetrahydrofolate reductase (NADH): MIZ01_0138.
- 3-Oxopropanoate => Acetyl-CoA. 3-Oxopropanoate + CoA + NAD+ <=> Acetyl-CoA + CO2 + NADH + H+ (R00705, EC 1.2.1.18, 1.2.1.27). Catalysed by malonate-semialdehyde dehydrogenase (acetylating) / methylmalonate-semialdehyde dehydrogenase: MIZ01_1953.
- 3-Oxopropanoate => Acetyl-CoA. 3-Oxopropanoate + CoA + NADP+ <=> Acetyl-CoA + CO2 + NADPH + H+ (R00706, EC 1.2.1.18). Catalysed by malonate-semialdehyde dehydrogenase (acetylating) / methylmalonate-semialdehyde dehydrogenase: MIZ01_1953.
- D-Ribose 5-phosphate <=> 5-Phospho-alpha-D-ribose 1-diphosphate. ATP + D-Ribose 5-phosphate <=> AMP + 5-Phospho-alpha-D-ribose 1-diphosphate (R01049, EC 2.7.6.1). Catalysed by ribose-phosphate pyrophosphokinase: MIZ01_2079.
- (S)-Malate <=> Acetyl-CoA + Glyoxylate. (S)-Malate + CoA <=> Acetyl-CoA + H2O + Glyoxylate (R00472, EC 2.3.3.9). Catalysed by malate synthase: MIZ01_1949.
- 2-Oxoglutarate => Succinyl-CoA. 2-Oxoglutarate + CoA + NAD+ <=> Succinyl-CoA + CO2 + NADH + H+ (R08549, EC 1.2.1.105). Catalysed by 2-oxoglutarate dehydrogenase E1 component: MIZ01_1608; dihydrolipoyl dehydrogenase: MIZ01_2234; 2-oxoglutarate dehydrogenase E2 component (dihydrolipoamide succinyltransferase): MIZ01_1607.
- alpha-D-Glucose 6-phosphate <=> beta-D-Fructose 6-phosphate (R02740, EC 5.3.1.9). Catalysed by glucose-6-phosphate isomerase: MIZ01_1578.
- L-Serine => Ammonia + Pyruvate. L-Serine <=> Pyruvate + Ammonia (R00220, EC 4.3.1.19). Catalysed by threonine dehydratase: MIZ01_2514.
- Formate => CO2. Formate + NAD+ <=> H+ + CO2 + NADH (R00519, EC 1.17.1.9). Catalysed by formate dehydrogenase major subunit: MIZ01_0201; formate dehydrogenase iron-sulfur subunit: MIZ01_0202; formate dehydrogenase subunit delta: MIZ01_0199; formate dehydrogenase subunit gamma: MIZ01_0203.

Modules complete in this genome
- Cysteine biosynthesis, serine => cysteine (M00021)
- Citrate cycle, first carbon oxidation, oxaloacetate => 2-oxoglutarate (M00010)
- Citrate cycle, second carbon oxidation, 2-oxoglutarate => oxaloacetate (M00011)
- Glycolysis, core module involving three-carbon compounds (M00002)
- Pentose phosphate pathway (Pentose phosphate cycle) (M00004)
- PRPP biosynthesis, ribose-5P => PRPP (M00005)
- Pentose phosphate pathway, oxidative phase, glucose-6P => ribulose-5P (M00006)
- Glycolysis (Embden-Meyerhof pathway), glucose => pyruvate (M00001)
- Pentose phosphate pathway, non-oxidative phase, fructose-6P => ribose-5P (M00007)
- Citrate cycle (TCA cycle, Krebs cycle) (M00009)
- Glycine cleavage system (M00621)
- CAM (Crassulacean acid metabolism), dark (M00168)
- Pyruvate oxidation, pyruvate => acetyl-CoA (M00307)
- Reductive pentose phosphate cycle (Calvin cycle) (M00165)
- CAM (Crassulacean acid metabolism), light (M00169)
- Methylcitrate cycle (M00982)
